De Novo Triacylglycerol Biosynthesis TG(21:0/19:0/i-22:0) (SMP0141671)

Organism: Mus musculus
Category: Metabolite Pathway / Metabolic

Summary
A triglyceride (TG, triacylglycerol, TAG, or triacylglyceride) is an ester derived from glycerol and three fatty acids. Triglycerides are the main constituents of body fat in humans and other animals, as well as vegetable fat. They are also present in the blood to enable the bidirectional transference of adipose fat and blood glucose from the liver, and are a major component of human skin oils. (Wikipedia) De novo biosynthesis of triglycerides is also known as the phosphatidic acid pathway, and it is mainly associated with the liver and adipose tissue. All membrane-localized enzymes are coloured dark green in the image. First, dihydroxyacetone phosphate (or glycerone phosphate) from glycolysis is used by the cytosolic enzyme glycerol-3-phosphate dehydrogenase [NAD(+)] to synthesize sn-glycerol 3-phosphate. Second, the mitochondrial outer membrane enzyme glycerol-3-phosphate acyltransferase esterifies an acyl-group to the sn-1 position of sn-glycerol 3-phosphate to form 1-acyl-sn-glycerol 3-phosphate (lysophosphatidic acid or LPA). The next three steps are localized to the endoplasmic reticulum membrane. The enzyme 1-acyl-sn-glycerol-3-phosphate acyltransferase converts LPA into phosphatidic acid (1,2-diacyl-sn-glycerol 3-phosphate) by esterifying an acyl-group to the sn-2 position of the glycerol backbone. Next, magnesium-dependent phosphatidate phosphatase catalyzes the conversion of phosphatidic acid into diacylglycerol. Last, the enzyme diacylglycerol O-acyltransferase synthesizes triacylglycerol from diacylglycerol and a fatty acyl-CoA.

Reactions among these elements
1. Dihydroxyacetone phosphate + NADH => Glycerol 3-phosphate + NAD; catalysed by Glycerol-3-phosphate dehydrogenase [NAD(+)], cytoplasmic (Gpd1)
2. Heneicosanoyl-CoA + Glycerol 3-phosphate => Coenzyme A + LysoPA(21:0/0:0); catalysed by Glycerol-3-phosphate acyltransferase (Gpam)
3. LysoPA(21:0/0:0) + Nonadecanoyl-CoA => Coenzyme A + PA(21:0/19:0); catalysed by 1-Acyl-sn-glycerol-3-phosphate acyltransferase
4. PA(21:0/19:0) + Water => DG(21:0/19:0/0:0) + Phosphate; catalysed by Phosphatidate phosphatase
5. DG(21:0/19:0/0:0) + Isodocosanoyl-CoA => TG(21:0/19:0/i-22:0) + Coenzyme A; catalysed by Diacylglycerol O-acyltransferase

Proteins
Glycerol-3-phosphate dehydrogenase [NAD(+)], cytoplasmic (Gpd1, P13707); Glycerol-3-phosphate dehydrogenase [NAD(+)], cytoplasmic (Gpd1, Q5DTS5); Glycerol-3-phosphate acyltransferase; 1-acyl-sn-glycerol-3-phosphate acyltransferase

Genes in the diagram
Gpam, Agpat1, Lpin1, Dgat1

Metabolites
Coenzyme A; DG(21:0/19:0/0:0); Dihydroxyacetone phosphate; Glycerol 3-phosphate; Heneicosanoyl-CoA; Hydrogen Ion; Isodocosanoyl-CoA; LysoPA(21:0/0:0); NAD; NADH; Nonadecanoyl-CoA; PA(21:0/19:0); Phosphate; TG(21:0/19:0/i-22:0); Water

References
PMID 3027100, PMID 3755721, PMID 3015943, PMID 1721057, PMID 16682971, PMID 16141072, PMID 9299423, PMID 14656967, PMID 15367102, PMID 11792863, PMID 11138012, PMID 9789033